Aminoacyl-tRNA biosynthesis in Rothia dentocariosa
Subsystem of 2047.689 (emmamglass/Bacterial_Pathogens_GENRE_Database), a genome-scale metabolic model of Rothia dentocariosa. It holds 19 reactions and 27 genes.
The model file names no subsystems; reactions are grouped by the subsystem or pathway that their identifiers have in BiGG, VMH, KEGG or MetaCyc, so a group may be only a fragment of its pathway.
Gene identifiers with a prefix, such as rdn:HMPREF0733_11977, appear to be sequence matches in KEGG and can belong to other species.

1. L-Leucine:tRNA(Leu) ligase (AMP-forming) (rxn30168_c), EC 6.1.1.4
   L-Leucine + tRNA(Leu) + ATP <-> L-Leucyl-tRNA + PPi + AMP + H+  (cytosol)
   Genes: rdn:HMPREF0733_11977

2. Arginyl-tRNA synthetase (rxn30352_c), EC 6.1.1.19
   L-Arginine + tRNA(Arg) + ATP <-> L-Arginyl-tRNA + PPi + AMP + H+  (cytosol)
   Genes: rdn:HMPREF0733_11703 or raj:RA11412_1450 or nsr:NS506_04811

3. L-Lysine:tRNALys ligase (AMP-forming) (rxn30164_c), EC 6.1.1.6
   L-Lysine + tRNA(Lys) + ATP <-> L-Lysyl-tRNA + PPi + AMP  (cytosol)
   Genes: rdn:HMPREF0733_10706 or rdn:HMPREF0733_10955

4. Alanine---Trna Ligase (rxn34556_c), EC 6.1.1.7
   tRNA(Ala) + ATP + L-Alanine <-> L-Alanyl-tRNA + PPi + AMP + H+  (cytosol)
   Genes: rdn:HMPREF0733_12004

5. L-Valine:tRNAVal ligase (AMP-forming) (rxn35534_c), EC 6.1.1.9
   L-Valine + tRNA(Val) + ATP <-> L-Valyl-tRNA(Val) + PPi + AMP + H+  (cytosol)
   Genes: rdn:HMPREF0733_12092

6. Histidyl-tRNA synthetase (rxn30394_c), EC 6.1.1.21
   L-Histidine + tRNA(His) + ATP <-> L-Histidyl-tRNA(His) + PPi + AMP + H+  (cytosol)
   Genes: rdn:HMPREF0733_12013

7. L-Tyrosine:tRNA(Tyr) ligase (AMP-forming) (rxn30167_c), EC 6.1.1.1
   tRNA(Tyr) + ATP + L-Tyrosine <-> L-Tyrosyl-tRNA(Tyr) + PPi + AMP + H+  (cytosol)
   Genes: rdn:HMPREF0733_11615 or mbc:MYB_02065

8. L-Serine:tRNA(Ser) ligase (AMP-forming) (rxn06446_c), EC 6.1.1.11
   tRNA(Ser) + ATP + L-Serine <-> L-Seryl-tRNA(Ser) + PPi + AMP + 2 H+  (cytosol)
   Genes: rdn:HMPREF0733_10754

9. L-Methionine:tRNAMet ligase (AMP-forming) (rxn30165_c), EC 6.1.1.10
   tRNA(Met) + ATP + L-Methionine <-> L-Methionyl-tRNA + PPi + AMP + H+  (cytosol)
   Genes: rdn:HMPREF0733_12196

10. L-Proline:tRNA(Pro) ligase (AMP-forming) (rxn06445_c), EC 6.1.1.15
   tRNA(Pro) + ATP + L-Proline <-> L-Prolyl-tRNA(Pro) + PPi + AMP + 2 H+  (cytosol)
   Genes: spiu:SPICUR_02650 or rdn:HMPREF0733_11544

11. L-Phenylalanine:tRNA(Ala) ligase (AMP-forming) (rxn30163_c), EC 6.1.1.20
   tRNA(Phe) + ATP + L-Phenylalanine <-> L-Phenylalanyl-tRNA(Phe) + PPi + AMP + H+  (cytosol)
   Genes: rdn:HMPREF0733_11608 or rdn:HMPREF0733_11607

12. L-Threonine:tRNA(Thr) ligase (AMP-forming) (rxn30166_c), EC 6.1.1.3
   tRNA(Thr) + ATP + L-Threonine <-> L-Threonyl-tRNA(Thr) + PPi + AMP + 2 H+  (cytosol)
   Genes: rdn:HMPREF0733_12034

13. Glycine:tRNA(Gly) ligase (AMP-forming) (rxn35213_c), EC 6.1.1.14
   ATP + Glycine + tRNA(Gly) <-> PPi + AMP + H+ + Glycyl-tRNA(Gly)  (cytosol)
   Genes: rdn:HMPREF0733_11521

14. Aspartyl-tRNA synthetase (rxn30161_c), EC 6.1.1.12, 6.1.1.23
   tRNA(Asp) + ATP + L-Aspartate <-> L-Aspartyl-tRNA(Asp) + PPi + AMP + H+  (cytosol)
   Genes: rdn:HMPREF0733_12012

15. L-Cysteine:tRNA(Cys) ligase (AMP-forming) (rxn06435_c), EC 6.1.1.16
   tRNA(Cys) + ATP + L-Cysteine <-> L-Cysteinyl-tRNA(Cys) + PPi + AMP + H+  (cytosol)
   Genes: twh:TWT_316 or rdn:HMPREF0733_11269

16. L-Tryptophan -tRNA(Trp) ligase (AMP-forming) (rxn30443_c), EC 6.1.1.2
   tRNA(Trp) + ATP + L-Tryptophan <-> L-Tryptophanyl-tRNA(Trp) + PPi + AMP + H+  (cytosol)
   Genes: rdn:HMPREF0733_11355

17. Isoleucyl-tRNA synthetase (rxn30401_c), EC 6.1.1.5
   tRNA(Ile) + ATP + L-Isoleucine <-> L-Isoleucyl-tRNA(Ile) + PPi + AMP + H+  (cytosol)
   Genes: rdn:HMPREF0733_12078

18. Glu-Trna(Gln):L-Glutamine Amido-Ligase(Adp-Forming) (rxn10534_c), EC 6.3.5.7
   Glu-tRNA(Gln) + H2O + ATP + L-Glutamine <-> Gln-tRNA(Gln) + ADP + Phosphate + L-Glutamate + H+  (cytosol)
   Genes: rdn:HMPREF0733_11503 or rdn:HMPREF0733_11505 or rdn:HMPREF0733_11504

19. Asp-tRNA(Asn):L-glutamine amido-ligase (ADP-forming) (rxn11595_c), EC 6.3.5.6
   Asn-tRNA(Asn) + ADP + Phosphate + L-Glutamate + 2 H+ <-> Asp-tRNA(Asn) + H2O + ATP + L-Glutamine  (cytosol)
   Genes: rdn:HMPREF0733_11503 or rdn:HMPREF0733_11505 or rdn:HMPREF0733_11504